Amino sugar and nucleotide sugar metabolism - Wolbachia endosymbiont of Ostrinia furnacalis
KEGG pathway wex00520
Organism: Wolbachia endosymbiont of Ostrinia furnacalis (Prokaryotes > Bacteria > Alphaproteobacteria > Wolbachia)
Projected from a reference pathway through KEGG orthologs, so not all of it need apply to this organism.
Class: Metabolism > Glycan biosynthesis and metabolism

## UDP-MurNAc biosynthesis, Fru-6P => UDP-MurNAc (module M00995, partly present)
1. D-Fructose 6-phosphate => D-Glucosamine 6-phosphate. L-Glutamine + D-Fructose 6-phosphate <=> L-Glutamate + D-Glucosamine 6-phosphate (R00768, EC 2.6.1.16). Catalysed by glutamine---fructose-6-phosphate transaminase (isomerizing): glmS (M1L25_000731).
2. D-Glucosamine 6-phosphate <=> alpha-D-Glucosamine 1-phosphate. Reaction R02060. No gene is listed for this step.
3. alpha-D-Glucosamine 1-phosphate => N-Acetyl-alpha-D-glucosamine 1-phosphate. Acetyl-CoA + alpha-D-Glucosamine 1-phosphate <=> CoA + N-Acetyl-alpha-D-glucosamine 1-phosphate (R05332, EC 2.3.1.157). Catalysed by bifunctional UDP-N-acetylglucosamine pyrophosphorylase / glucosamine-1-phosphate N-acetyltransferase: M1L25_000305.
4. N-Acetyl-alpha-D-glucosamine 1-phosphate => UDP-N-acetyl-alpha-D-glucosamine. UTP + N-Acetyl-alpha-D-glucosamine 1-phosphate <=> Diphosphate + UDP-N-acetyl-alpha-D-glucosamine (R00416, EC 2.7.7.23). Catalysed by bifunctional UDP-N-acetylglucosamine pyrophosphorylase / glucosamine-1-phosphate N-acetyltransferase: M1L25_000305.
5. UDP-N-acetyl-alpha-D-glucosamine => UDP-N-acetyl-3-(1-carboxyvinyl)-D-glucosamine. Phosphoenolpyruvate + UDP-N-acetyl-alpha-D-glucosamine <=> UDP-N-acetyl-3-(1-carboxyvinyl)-D-glucosamine + Orthophosphate (R00660, EC 2.5.1.7). Catalysed by UDP-N-acetylglucosamine 1-carboxyvinyltransferase: murA (M1L25_001096).
6. UDP-N-acetyl-3-(1-carboxyvinyl)-D-glucosamine => UDP-N-acetylmuramate. UDP-N-acetylmuramate + NAD+ <=> UDP-N-acetyl-3-(1-carboxyvinyl)-D-glucosamine + NADH + H+ (R03191, EC 1.3.1.98). Catalysed by UDP-N-acetylmuramate dehydrogenase: murB (M1L25_000384). Alternatively: UDP-N-acetylmuramate + NADP+ <=> UDP-N-acetyl-3-(1-carboxyvinyl)-D-glucosamine + NADPH + H+ (R03192, EC 1.3.1.98). Catalysed by UDP-N-acetylmuramate dehydrogenase: murB.

## Further reactions
- UDP-glucose => UDP-glucuronate. UDP-glucose + H2O + 2 NAD+ <=> UDP-glucuronate + 2 NADH + 2 H+ (R00286, EC 1.1.1.22). Catalysed by UDPglucose 6-dehydrogenase: M1L25_000084.
- D-Mannose 6-phosphate <=> D-Mannose 1-phosphate (R01818, EC 5.4.2.8). Catalysed by phosphomannomutase: M1L25_000300.
